Fructose and mannose metabolism in Lactiplantibacillus plantarum
Subsystem of Lactobacillus plantarum strain NAB2 (Tjmoutinho/Lactobacillus), a genome-scale metabolic model of Lactiplantibacillus plantarum. It holds 9 reactions and 11 genes.
The model file names no subsystems; reactions are grouped by the subsystem or pathway that their identifiers have in BiGG, VMH, KEGG or MetaCyc, so a group may be only a fragment of its pathway.

reaction | equation | compartment | EC | gene rule | PMID
rxn03886_c: D-sorbitol-6-phosphate:NAD 2-oxidoreductase | NAD + Sorbitol 6-phosphate ⇌ NADH + H+ + D-fructose-6-phosphate | cytosol | 1.1.1.140 | 1590_._200_._peg_._2522 or 1590_._200_._peg_._2522 | -
rxn02262_c: ATP:6-deoxy-L-galactose 1-phosphotransferase | ATP + L-Fucose ⇌ ADP + H+ + L-Fucose 1-phosphate | cytosol | 2.7.1.52 | 1590_._200_._peg_._1379 | -
rxn00627_c: ATP:D-fructose 1-phosphotransferase | ATP + D-Fructose ⇌ ADP + H+ + D-fructose-1-phosphate | cytosol | 2.7.1.3 | 1590_._200_._peg_._1863 | -
rxn01492_c: ATP:D-fructose-1-phosphate 6-phosphotransferase | ATP + D-fructose-1-phosphate ⇌ ADP + H+ + D-fructose-1,6-bisphosphate | cytosol | 2.7.1.56 | 1590_._200_._peg_._1379 or 1590_._200_._peg_._2357 | -
rxn01870_c: D-Fructose 1-phosphate D-glyceraldehyde-3-phosphate-lyase | D-fructose-1-phosphate ⇌ Glycerone-phosphate + D-Glyceraldehyde | cytosol | 4.1.2.13 | 1590_._200_._peg_._3490 | -
rxn01621_c: L-Rhamnulose-1-phosphate lactaldehyde-lyase | L-Rhamnulose 1-phosphate ⇌ Glycerone-phosphate + L-Lactaldehyde | cytosol | 4.1.2.19 | 1590_._200_._peg_._2453 or (1590_._200_._peg_._2413 or 1590_._200_._peg_._3356) | -
rxn00780_c: ATP:D-glyceraldehyde 3-phosphotransferase | ATP + D-Glyceraldehyde ⇌ ADP + H+ + Glyceraldehyde3-phosphate | cytosol | 2.7.1.28 | 1590_._200_._peg_._3026 | -
rxn01761_c: L-Rhamnose ketol-isomerase | L-Rhamnose ⇌ L-Rhamnulose | cytosol | 5.3.1.14 | 1590_._200_._peg_._2454 or 1590_._200_._peg_._2454 | -
rxn02161_c: ATP:L-rhamnulose 1-phosphotransferase | ATP + L-Rhamnulose ⇌ ADP + H+ + L-Rhamnulose 1-phosphate | cytosol | 2.7.1.5 | 1590_._200_._peg_._2456 | -

Genes: 1590_._200_._peg_._3026, 1590_._200_._peg_._1379, 1590_._200_._peg_._2357, 1590_._200_._peg_._2456, 1590_._200_._peg_._2522, 1590_._200_._peg_._1863, 1590_._200_._peg_._3490, 1590_._200_._peg_._2454, 1590_._200_._peg_._2453, 1590_._200_._peg_._2413, 1590_._200_._peg_._3356